# Quorum sensing - Aquimarina sp. AD10
KEGG pathway aqd02024
Organism: Aquimarina sp. AD10 (Prokaryotes > Bacteria > Bacteroidota > Aquimarina)
Projected from a reference pathway through KEGG orthologs, so not all of it need apply to this organism.
Class: Cellular Processes > Cellular community - prokaryotes

Quorum sensing (QS) is a regulatory system that allows bacteria to share information about cell density and adjust gene expression accordingly. All QS bacteria produce and release chemical signal molecules called autoinducers (AIs) that increase in concentration as a function of cell density. The most commonly studied AIs belong to one of the following three categories: acylated homoserine lactones, also referred to as AI-1, used by Gram-negative bacteria; peptide signals, used by Gram-positive bacteria; and AI-2, used by both Gram-negative and Gram-positive bacteria. QS can be divided into at least 4 steps: production of AIs by the bacterial cell; release of AIs, either actively or passively, into the surrounding environment; recognition of AIs by specific receptors; and leading to changes in gene regulation once they exceed a threshold concentration. The processes controlled by QS include virulence, competence, conjugation, antibiotic production, motility, sporulation, and biofilm formation.

[Genes]
* D1816_23560: anthranilate synthase component I family protein [K01657; EC 4.1.3.27]
* D1816_23555: aminodeoxychorismate/anthranilate synthase component II [K01658; EC 4.1.3.27]
* D1816_19970: ABC transporter substrate-binding protein [K02055]
* D1816_19960: ABC transporter permease [K02053]
* D1816_19965: sulfate ABC transporter permease [K02054]
* D1816_16715: N-acyl homoserine lactonase family protein [K13075; EC 3.1.1.81]
* D1816_20890: enoyl-CoA hydratase [K13816]
* D1816_00910: T9SS C-terminal target domain-containing protein [K20276]
* D1816_16370: hypothetical protein [K20276]
* D1816_19585: PKD domain-containing protein [K20276]
* D1816_06925: hypothetical protein [K20276]
* D1816_08720: hypothetical protein [K20276]
* D1816_07480: long-chain fatty acid--CoA ligase [K01897; EC 6.2.1.3]
* D1816_21490: Crp/Fnr family transcriptional regulator [K10914]
* D1816_09585: Crp/Fnr family transcriptional regulator [K10914]
* D1816_19000: hypothetical protein [K01218; EC 3.2.1.78]
* ribA (D1816_05690): GTP cyclohydrolase II RibA [K01497; EC 3.5.4.25]
* ribD (D1816_25140): bifunctional diaminohydroxyphosphoribosylaminopyrimidine deaminase/5-amino-6-(5-phosphoribosylamino)uracil reductase RibD [K11752; EC 3.5.4.26, 1.1.1.193]
* D1816_14115: hypothetical protein [K11031]
* D1816_18000: peptidase domain-containing ABC transporter [K20344]
* D1816_18005: HlyD family efflux transporter periplasmic adaptor subunit [K20345]
* D1816_07370: ABC transporter substrate-binding protein [K02035]
* D1816_22455: ABC transporter permease [K02033]
* D1816_13375: ABC transporter permease [K02034]
* D1816_15510: ABC transporter ATP-binding protein [K02031, K02032]
* yidC (D1816_24830): membrane protein insertase YidC [K03217]
* D1816_10660: serine protease [K14645; EC 3.4.21.-]
* D1816_10425: protein translocase subunit SecDF [K12257]
* secE (D1816_10145): preprotein translocase subunit SecE [K03073]
* secG (D1816_20410): preprotein translocase subunit SecG [K03075]
* secY (D1816_22265): preprotein translocase subunit SecY [K03076]
* yajC (D1816_09785): preprotein translocase subunit YajC [K03210]
* secA (D1816_24170): preprotein translocase subunit SecA [K03070; EC 7.4.2.8]
* ftsY (D1816_24310): signal recognition particle-docking protein FtsY [K03110]
* D1816_22385: signal recognition particle protein [K03106; EC 3.6.5.4]
* D1816_14805: hypothetical protein [K20483; EC 3.13.2.4]
* D1816_17930: hypothetical protein [K20483; EC 3.13.2.4]
* D1816_17920: hypothetical protein [K20484; EC 3.13.2.4]
* D1816_02920: hypothetical protein [K20484; EC 3.13.2.4]

[Compounds on the reference map, across all species]
Oxygen; Orthophosphate; Sulfate; Succinate semialdehyde; 4-Aminobutanoate; L-Noradrenaline; L-Adrenaline; L-Fucose; N-Butyryl-L-homoserine lactone; N-(3-Oxooctanoyl)homoserine lactone; N-Heptanoylhomoserine lactone; N-(3-Hydroxy-7-cis-tetradecenoyl)homoserine lactone; 2-Heptyl-3-hydroxy-quinolone; AI-2; 3',5'-Cyclic diGMP; CAI-1; N-Acyl-L-homoserine lactone; cis-11-Methyl-2-dodecenoic acid; 2-Heptyl-4(1H)-quinolone; N-(4-Coumaroyl)-L-homoserine lactone; (4S)-4-Hydroxy-5-phosphooxypentane-2,3-dione; N-(3-Hydroxybutanoyl)-L-homoserine lactone; N-Hexanoyl-L-homoserine lactone; N-(3-Oxohexanoyl)-L-homoserine lactone; N-Octanoyl-L-homoserine lactone; N-3-Hydroxyoctanoyl-L-homoserine lactone; N-3-Oxo-dodecanoyl-L-homoserine lactone; cis-2-Dodecenoic acid; AIP-1; CSP; CSP; Blp; SHP2; SHP3; cCF10; iCF10; cAD1; iAD1; ComX pheromone; PhrA pentapeptide; PhrC pentapeptide; PhrE pentapeptide; PhrF pentapeptide; PhrG pentapeptide; PhrH pentapeptide; PhrK pentapeptide; NprX peptide; PapR peptide; AIP-2; AIP-3; AIP-4; AgrD peptide; AgrD1 peptide; GBAP; R-THMF

[Related pathways]
* Flagellar assembly
